One subsystem of SRR9222354.asm1 (Gibbons-Lab/2021_microbiome_course_data), a genome-scale metabolic model of an organism or community that the file does not name: 13 reactions and 8 genes.
The model file names no subsystems; reactions are grouped by the subsystem or pathway that their identifiers have in BiGG, VMH, KEGG or MetaCyc, so a group may be only a fragment of its pathway.

- 3 UMP + H2O <-> Phosphate + Uridine in the cytosol. 3  nucleotidase  3  UMP (EC 3.1.3.6), encoded by k79_71_92.
- 3 CMP + H2O <-> Cytidine + Phosphate in the cytosol. 3  nucleotidase  3  cMP (EC 3.1.3.6), encoded by k79_71_92.
- Guanosine 3 phosphate + H2O <-> Guanosine + Phosphate in the cytosol. 3  nucleotidase  guanosine 3  phosphate (EC 3.1.3.6), encoded by k79_71_92.
- ATP + Deoxycytidine -> ADP + DCMP + H+ in the cytosol. Deoxycytidine kinase (EC 2.7.1.145, 2.7.1.213, 2.7.1.74), encoded by k79_30_14 or k79_55_5.
- ATP + Deoxyinosine -> ADP + DIMP C10H12N4O7P + H+ in the cytosol. Deoxyinosine kinase, encoded by k79_55_6 or k79_93_161.
- GTP + Nicotinamide adenine dinucleotide -> GDP + H+ + Nicotinamide adenine dinucleotide phosphate in the cytosol. NAD kinase  GTP (EC 2.7.1.23), encoded by k79_116_69.
- DATP + Nicotinamide adenine dinucleotide -> DADP + H+ + Nicotinamide adenine dinucleotide phosphate in the cytosol. NAD kinase  dATP (EC 2.7.1.23), encoded by k79_116_69.
- DGTP + Nicotinamide adenine dinucleotide -> DGDP + H+ + Nicotinamide adenine dinucleotide phosphate in the cytosol. NAD kinase  dGTP (EC 2.7.1.23), encoded by k79_116_69.
- DCTP + Nicotinamide adenine dinucleotide -> DCDP + H+ + Nicotinamide adenine dinucleotide phosphate in the cytosol. NAD kinase  dCTP (EC 2.7.1.23), encoded by k79_116_69.
- DTTP + Nicotinamide adenine dinucleotide -> DTDP + H+ + Nicotinamide adenine dinucleotide phosphate in the cytosol. NAD kinase  dTTP (EC 2.7.1.23), encoded by k79_116_69.
- ATP + N2-Formyl-N1-(5-phospho-D-ribosyl)glycinamide + L-Glutamine + H2O -> ADP + 2-(Formamido)-N1-(5-phospho-D-ribosyl)acetamidine + L-Glutamate + 2 H+ + Phosphate in the cytosol. Phosphoribosylformylglycinamidine synthase (EC 6.3.5.3), encoded by k79_83_9.
- ATP + 2-(Formamido)-N1-(5-phospho-D-ribosyl)acetamidine -> ADP + 5-amino-1-(5-phospho-D-ribosyl)imidazole + H+ + Phosphate in the cytosol. Phosphoribosylaminoimidazole synthetase (EC 6.3.3.1), encoded by k79_83_6.
- 2 H2O + O2 + Urate -> Allantoin + CO2 + Hydrogen peroxide in the cytosol. Uricase (EC 1.7.3.3), no gene assigned.

Genes: k79_71_92, k79_30_14, k79_55_5, k79_55_6, k79_93_161, k79_116_69, k79_83_6, k79_83_9

Subsystem: Nucleotides and nucleic acids